Inorganic polyphosphates metabolism in an organism or community that the file does not name
Subsystem of SRR9219868.asm1 (Gibbons-Lab/2021_microbiome_course_data), a genome-scale metabolic model of an organism or community that the file does not name. It holds 3 reactions and 2 genes.
The model file names no subsystems; reactions are grouped by the subsystem or pathway that their identifiers have in BiGG, VMH, KEGG or MetaCyc, so a group may be only a fragment of its pathway.

- H2O + Diphosphate -> 2 Phosphate + H+ in the cytosol. Inorganic diphosphatase, encoded by k141_218_25.
- 47 GDP + Polyphosphate 50 -> 47 GTP + Inorganic triphosphate in the cytosol. Polyphosphate utilization  GDP dependent, encoded by k141_138_44.
- 47 ATP + Inorganic triphosphate <-> 47 ADP + Polyphosphate 50 in the cytosol. Polyphosphate kinase  PolyP synthesis, encoded by k141_138_44.

Genes: k141_218_25, k141_138_44